# Cardiolipin Biosynthesis CL(i-12:0/i-12:0/17:0/18:0) (SMP0375910)

Organism: Homo sapiens
Category: Metabolite Pathway / Metabolic

## Reactions among these elements
1. Dihydroxyacetone phosphate + NADH => Glycerol 3-phosphate + NAD; catalyst: Glycerol-3-phosphate dehydrogenase [NAD(+)], cytoplasmic (GPD1)
2. Isododecanoyl-CoA + Glycerol 3-phosphate => Coenzyme A + LysoPA(i-12:0/0:0); catalyst: Glycerol-3-phosphate acyltransferase (GPAM)
3. LysoPA(i-12:0/0:0) + Isododecanoyl-CoA => PA(i-12:0/i-12:0) + Coenzyme A; catalyst: 1-Acyl-sn-glycerol-3-phosphate acyltransferase epsilon (AGPAT5)
4. Cytidine triphosphate + PA(i-12:0/i-12:0) => Pyrophosphate + CDP-DG(i-12:0/i-12:0); catalyst: Phosphatidate cytidylyltransferase 2 (CDS2)
5. CDP-DG(i-12:0/i-12:0) + Glycerol 3-phosphate => PGP(i-12:0/i-12:0) + Cytidine monophosphate; catalyst: CDP-diacylglycerol--glycerol-3-phosphate 3-phosphatidyltransferase, mitochondrial (PGS1)

## Proteins
Glycerol-3-phosphate dehydrogenase [NAD(+)], cytoplasmic (GPD1, P21695); 1-Acyl-sn-glycerol-3-phosphate acyltransferase epsilon (AGPAT5, Q9NUQ2); Phosphatidate cytidylyltransferase 2 (CDS2, O95674); CDP-diacylglycerol--glycerol-3-phosphate 3-phosphatidyltransferase, mitochondrial (PGS1, Q32NB8); Phosphatidylglycerophosphatase and protein-tyrosine phosphatase 1 (PTPMT1, Q8WUK0); Cardiolipin synthase (CRLS1, Q9UJA2); Glycerol-3-phosphate acyltransferase

## Genes in the diagram
GPAM

## Metabolites
CDP-DG(i-12:0/i-12:0); Coenzyme A; Cytidine monophosphate; Cytidine triphosphate; Dihydroxyacetone phosphate; Glycerol 3-phosphate; Hydrogen Ion; Isododecanoyl-CoA; LysoPA(i-12:0/0:0); NAD; NADH; PA(i-12:0/i-12:0); PG(16:0/16:0); PGP(i-12:0/i-12:0); Phosphate; Pyrophosphate; Water

## Summary
Cardiolipin (CL) is an important component of the inner mitochondrial membrane where it constitutes about 20% of the total lipid composition. It is essential for the optimal function of numerous enzymes that are involved in mitochondrial energy metabolism (Wikipedia). Cardiolipin biosynthesis occurs mainly in the mitochondria, but there also exists an alternative synthesis route for CDP-diacylglycerol that takes place in the endoplasmic reticulum. This second route may supplement this pathway. All membrane-localized enzymes are coloured dark green in the image. First, dihydroxyacetone phosphate (or glycerone phosphate) from glycolysis is used by the cytosolic enzyme glycerol-3-phosphate dehydrogenase [NAD(+)] to synthesize sn-glycerol 3-phosphate. Second, the mitochondrial outer membrane enzyme glycerol-3-phosphate acyltransferase esterifies an acyl-group to the sn-1 position of sn-glycerol 3-phosphate to form 1-acyl-sn-glycerol 3-phosphate (lysophosphatidic acid or LPA). Third, the enzyme 1-acyl-sn-glycerol-3-phosphate acyltransferase converts LPA into phosphatidic acid (PA or 1,2-diacyl-sn-glycerol 3-phosphate) by esterifying an acyl-group to the sn-2 position of the glycerol backbone. PA is then transferred to the inner mitochondrial membrane to continue cardiolipin synthesis. Fourth, magnesium-dependent phosphatidate cytidylyltransferase catalyzes the conversion of PA into CDP-diacylglycerol. Fifth, CDP-diacylglycerol--glycerol-3-phosphate 3-phosphatidyltransferase synthesizes phosphatidylglycerophosphate (PGP). Sixth, phosphatidylglycerophosphatase and protein-tyrosine phosphatase dephosphorylates PGP to form phosphatidylglycerol (PG). Last, cardiolipin synthase catalyzes the synthesis of cardiolipin by transferring a phosphatidyl group from a second CDP-diacylglycerol to PG. It requires a divalent metal cation cofactor.

## References
PMID 16678169, PMID 21173190, PMID 22409430, PMID 18238778, PMID 16460752, PMID 24549054, PMID 7772607, PMID 14702039, PMID 17974005